Pathway: Carbon metabolism - Staphylococcus haemolyticus Sh29/312/L2
KEGG pathway shh01200
Organism: Staphylococcus haemolyticus Sh29/312/L2 (Prokaryotes > Bacteria > Bacilli > Staphylococcus)
The steps and any description are KEGG's general ones. This genome's genes are matched to them by orthology.
Class: Pathway map

Carbon metabolism is the most basic aspect of life. This map presents an overall view of central carbon metabolism, where the number of carbons is shown for each compound denoted by a circle, excluding a cofactor (CoA, CoM, THF, or THMPT) that is replaced by an asterisk. The map contains carbon utilization pathways of glycolysis (map00010), pentose phosphate pathway (map00030), and citrate cycle (map00020), and six known carbon fixation pathways (map00710 and map00720) as well as some pathways of methane metabolism (map00680). The six carbon fixation pathways are: (1) reductive pentose phosphate cycle (Calvin cycle) in plants and cyanobacteria that perform oxygenic photosynthesis, (2) reductive citrate cycle in photosynthetic green sulfur bacteria and some chemolithoautotrophs, (3) 3-hydroxypropionate bi-cycle in photosynthetic green nonsulfur bacteria, two variants of 4-hydroxybutyrate pathways in Crenarchaeota called (4) hydroxypropionate-hydroxybutyrate cycle and (5) dicarboxylate-hydroxybutyrate cycle, and (6) reductive acetyl-CoA pathway in methanogenic bacteria.

[Pentose phosphate pathway (Pentose phosphate cycle) (module M00004, complete in this genome)]
(1) beta-D-Glucose 6-phosphate => D-Glucono-1,5-lactone 6-phosphate. beta-D-Glucose 6-phosphate + NADP+ <=> D-Glucono-1,5-lactone 6-phosphate + NADPH + H+ (R02736, EC 1.1.1.363, 1.1.1.49). Catalysed by glucose-6-phosphate 1-dehydrogenase: zwf (ShL2_01293). Alternatively: beta-D-Glucose 6-phosphate + NAD+ <=> D-Glucono-1,5-lactone 6-phosphate + NADH + H+ (R10907, EC 1.1.1.363). Catalysed by glucose-6-phosphate 1-dehydrogenase: zwf.
(2) D-Glucono-1,5-lactone 6-phosphate => 6-Phospho-D-gluconate. D-Glucono-1,5-lactone 6-phosphate + H2O <=> 6-Phospho-D-gluconate (R02035, EC 3.1.1.31). Catalysed by 6-phosphogluconolactonase: ShL2_00920.
(3) 6-Phospho-D-gluconate => D-Ribulose 5-phosphate. 6-Phospho-D-gluconate + NADP+ <=> D-Ribulose 5-phosphate + CO2 + NADPH + H+ (R01528, EC 1.1.1.44). Catalysed by 6-phosphogluconate dehydrogenase: gnd (ShL2_01289). Alternatively: 6-Phospho-D-gluconate + NAD+ <=> D-Ribulose 5-phosphate + CO2 + NADH + H+ (R10221, EC 1.1.1.343). Catalysed by 6-phosphogluconate dehydrogenase: gnd.
(4) D-Ribulose 5-phosphate <=> D-Xylulose 5-phosphate (R01529, EC 5.1.3.1). Catalysed by ribulose-phosphate 3-epimerase: rpe (ShL2_01625).
(5) From the product of step 3: D-Ribulose 5-phosphate <=> D-Ribose 5-phosphate. D-Ribose 5-phosphate <=> D-Ribulose 5-phosphate (R01056, EC 5.3.1.6). Catalysed by ribose 5-phosphate isomerase A: rpiA (ShL2_00620).
(6) D-Ribose 5-phosphate + D-Xylulose 5-phosphate <=> Sedoheptulose 7-phosphate + D-Glyceraldehyde 3-phosphate. Sedoheptulose 7-phosphate + D-Glyceraldehyde 3-phosphate <=> D-Ribose 5-phosphate + D-Xylulose 5-phosphate (R01641, EC 2.2.1.1). Catalysed by transketolase: tktA (ShL2_01442).
(7) Sedoheptulose 7-phosphate + D-Glyceraldehyde 3-phosphate <=> D-Erythrose 4-phosphate + D-Fructose 6-phosphate (R08575, EC 2.2.1.2). Catalysed by transaldolase: tal (ShL2_01028).
(8) D-Erythrose 4-phosphate + D-Xylulose 5-phosphate <=> D-Fructose 6-phosphate + D-Glyceraldehyde 3-phosphate. D-Fructose 6-phosphate + D-Glyceraldehyde 3-phosphate <=> D-Erythrose 4-phosphate + D-Xylulose 5-phosphate (R01067, EC 2.2.1.1). Catalysed by transketolase: tktA.
(9) D-Fructose 6-phosphate <=> alpha-D-Glucose 6-phosphate. alpha-D-Glucose 6-phosphate <=> D-Fructose 6-phosphate (R13199, EC 5.3.1.9). Catalysed by glucose-6-phosphate isomerase: pgi (ShL2_01850).
(10) alpha-D-Glucose 6-phosphate <=> beta-D-Glucose 6-phosphate (R02739, EC 5.3.1.9). Catalysed by glucose-6-phosphate isomerase: pgi.

[Glycolysis (Embden-Meyerhof pathway), glucose => pyruvate (module M00001, complete in this genome)]
(1) alpha-D-Glucose => alpha-D-Glucose 6-phosphate. ATP + alpha-D-Glucose <=> ADP + alpha-D-Glucose 6-phosphate (R01786, EC 2.7.1.2). Catalysed by glucokinase: glcK (ShL2_01252).
(2) alpha-D-Glucose 6-phosphate <=> D-Fructose 6-phosphate. Reaction R13199 (pgi), as in step 9 of module M00004.
(3) D-Fructose 6-phosphate => D-Fructose 1,6-bisphosphate. ATP + D-Fructose 6-phosphate <=> ADP + D-Fructose 1,6-bisphosphate (R00756, EC 2.7.1.11). Catalysed by 6-phosphofructokinase 1: pfkA (ShL2_01111).
(4) D-Fructose 1,6-bisphosphate <=> Glycerone phosphate + D-Glyceraldehyde 3-phosphate (R01068, EC 4.1.2.13). Catalysed by fructose-bisphosphate aldolase, class I: fdaB (ShL2_00355); fructose-bisphosphate aldolase, class II: fbaA (ShL2_00801).
(5) Glycerone phosphate <=> D-Glyceraldehyde 3-phosphate. D-Glyceraldehyde 3-phosphate <=> Glycerone phosphate (R01015, EC 5.3.1.1). Catalysed by triosephosphate isomerase (TIM): tpi (ShL2_01964).
(6) D-Glyceraldehyde 3-phosphate <=> 3-Phospho-D-glyceroyl phosphate. D-Glyceraldehyde 3-phosphate + Orthophosphate + NAD+ <=> 3-Phospho-D-glyceroyl phosphate + NADH + H+ (R01061, EC 1.2.1.12, 1.2.1.59). Catalysed by glyceraldehyde 3-phosphate dehydrogenase (phosphorylating): gap (ShL2_01966); glyceraldehyde-3-phosphate dehydrogenase (NAD(P)+) (phosphorylating): gapB (ShL2_01123). Alternatively: D-Glyceraldehyde 3-phosphate + Orthophosphate + NADP+ <=> 3-Phospho-D-glyceroyl phosphate + NADPH + H+ (R01063, EC 1.2.1.59). Catalysed by glyceraldehyde-3-phosphate dehydrogenase (NAD(P)+) (phosphorylating): gapB.
(7) 3-Phospho-D-glyceroyl phosphate <=> 3-Phospho-D-glycerate. ATP + 3-Phospho-D-glycerate <=> ADP + 3-Phospho-D-glyceroyl phosphate (R01512, EC 2.7.2.3). Catalysed by phosphoglycerate kinase: pgk (ShL2_01965).
(8) 3-Phospho-D-glycerate <=> 2-Phospho-D-glycerate. 2-Phospho-D-glycerate <=> 3-Phospho-D-glycerate (R01518, EC 5.4.2.11, 5.4.2.12). Catalysed by 2,3-bisphosphoglycerate-dependent phosphoglycerate mutase: gpm (ShL2_00535), ShL2_02370; 2,3-bisphosphoglycerate-independent phosphoglycerate mutase: pgm (ShL2_01963).
(9) 2-Phospho-D-glycerate <=> Phosphoenolpyruvate. 2-Phospho-D-glycerate <=> Phosphoenolpyruvate + H2O (R00658, EC 4.2.1.11). Catalysed by enolase 1/2/3: eno (ShL2_01962).
(10) Phosphoenolpyruvate => Pyruvate. ATP + Pyruvate <=> ADP + Phosphoenolpyruvate (R00200, EC 2.7.1.40). Catalysed by pyruvate kinase: pykA (ShL2_01112).

[Citrate cycle (TCA cycle, Krebs cycle) (module M00009, complete in this genome)]
(1) Acetyl-CoA + Oxaloacetate <=> Citrate. Citrate + CoA <=> Acetyl-CoA + H2O + Oxaloacetate (R00351, EC 2.3.3.1, 2.3.3.5). Catalysed by citrate synthase: citZ (ShL2_01115).
(2) Citrate => Isocitrate. Citrate <=> cis-Aconitate + H2O (R01325, EC 4.2.1.3). Catalysed by aconitate hydratase: citB (ShL2_01435). Then: Isocitrate <=> cis-Aconitate + H2O (R01900, EC 4.2.1.3). Catalysed by aconitate hydratase: citB. Alternatively: Citrate <=> Isocitrate (R01324, EC 4.2.1.3). Catalysed by aconitate hydratase: citB.
(3) Isocitrate => 2-Oxoglutarate. Isocitrate + NADP+ <=> Oxalosuccinate + NADPH + H+ (R01899, EC 1.1.1.42). Catalysed by isocitrate dehydrogenase: citC (ShL2_01116). Then: Oxalosuccinate <=> 2-Oxoglutarate + CO2 (R00268, EC 1.1.1.42). Catalysed by isocitrate dehydrogenase: citC. Alternatively: Isocitrate + NADP+ <=> 2-Oxoglutarate + CO2 + NADPH + H+ (R00267, EC 1.1.1.42). Catalysed by isocitrate dehydrogenase: citC.
(4) 2-Oxoglutarate + Enzyme N6-(lipoyl)lysine => [Dihydrolipoyllysine-residue succinyltransferase] S-succinyldihydrolipoyllysine. 2-Oxoglutarate + Thiamin diphosphate <=> 3-Carboxy-1-hydroxypropyl-ThPP + CO2 (R00621, EC 1.2.4.2). Catalysed by 2-oxoglutarate dehydrogenase E1 component: kgd (ShL2_01376). Then: 3-Carboxy-1-hydroxypropyl-ThPP + Enzyme N6-(lipoyl)lysine <=> [Dihydrolipoyllysine-residue succinyltransferase] S-succinyldihydrolipoyllysine + Thiamin diphosphate (R03316, EC 1.2.4.2). Catalysed by 2-oxoglutarate dehydrogenase E1 component: kgd. Alternatively: 2-Oxoglutarate + Enzyme N6-(lipoyl)lysine <=> [Dihydrolipoyllysine-residue succinyltransferase] S-succinyldihydrolipoyllysine + CO2 (R01700, EC 1.2.4.2). Catalysed by 2-oxoglutarate dehydrogenase E1 component: kgd.
(5) [Dihydrolipoyllysine-residue succinyltransferase] S-succinyldihydrolipoyllysine => Succinyl-CoA + Enzyme N6-(dihydrolipoyl)lysine. Succinyl-CoA + Enzyme N6-(dihydrolipoyl)lysine <=> CoA + [Dihydrolipoyllysine-residue succinyltransferase] S-succinyldihydrolipoyllysine (R02570, EC 2.3.1.61). Catalysed by 2-oxoglutarate dehydrogenase E2 component (dihydrolipoamide succinyltransferase): odhB (ShL2_01377).
(6) Enzyme N6-(dihydrolipoyl)lysine => Enzyme N6-(lipoyl)lysine. Enzyme N6-(dihydrolipoyl)lysine + NAD+ <=> Enzyme N6-(lipoyl)lysine + NADH + H+ (R07618, EC 1.8.1.4). Catalysed by dihydrolipoyl dehydrogenase: pdhD_2 (ShL2_00146), pdhD_3 (ShL2_00150), lpdA (ShL2_01281), pdhD_4 (ShL2_01727).
  Alternative to steps 4-5: 2-Oxoglutarate <=> Succinyl-CoA. 2 Reduced ferredoxin + Succinyl-CoA + CO2 + 2 H+ <=> 2 Oxidized ferredoxin + 2-Oxoglutarate + CoA (R01197, EC 1.2.7.11, 1.2.7.3). Catalysed by 2-oxoglutarate/2-oxoacid ferredoxin oxidoreductase subunit alpha: porA (ShL2_01554); 2-oxoglutarate/2-oxoacid ferredoxin oxidoreductase subunit beta: porB (ShL2_01553).
(7) Succinyl-CoA <=> Succinate. ATP + Succinate + CoA <=> ADP + Orthophosphate + Succinyl-CoA (R00405, EC 6.2.1.5). Catalysed by succinyl-CoA synthetase alpha subunit: sucD (ShL2_01600); succinyl-CoA synthetase beta subunit: sucC (ShL2_01601).
(8) Succinate <=> Fumarate. Quinone + Succinate <=> Hydroquinone + Fumarate (R02164, EC 1.3.5.1). Catalysed by succinate dehydrogenase flavoprotein subunit: sdhA (ShL2_01683); succinate dehydrogenase iron-sulfur subunit: sdhB (ShL2_01682); succinate dehydrogenase cytochrome b subunit: sdhC (ShL2_01684).
(9) Fumarate <=> (S)-Malate. (S)-Malate <=> Fumarate + H2O (R01082, EC 4.2.1.2). Catalysed by fumarate hydratase, class II: fumC (ShL2_00995).
(10) (S)-Malate => Oxaloacetate. (S)-Malate + Quinone <=> Oxaloacetate + Hydroquinone (R00361, EC 1.1.5.4). Catalysed by malate dehydrogenase (quinone): mqo2 (ShL2_00348), mqo1 (ShL2_00592).

[Formaldehyde assimilation, ribulose monophosphate pathway (module M00345, complete in this genome)]
(1) D-Ribulose 5-phosphate + Formaldehyde <=> D-arabino-Hex-3-ulose 6-phosphate (R05338, EC 4.1.2.43). Catalysed by 3-hexulose-6-phosphate synthase: hxlA (ShL2_02215).
(2) D-arabino-Hex-3-ulose 6-phosphate <=> D-Fructose 6-phosphate (R05339, EC 5.3.1.27). Catalysed by 6-phospho-3-hexuloisomerase: ShL2_02214.
(3) D-Fructose 6-phosphate => D-Fructose 1,6-bisphosphate. Reaction R00756 (pfkA), as in step 3 of module M00001.
(4) D-Fructose 1,6-bisphosphate <=> D-Glyceraldehyde 3-phosphate. Reaction R01068 (fdaB, fbaA), as in step 4 of module M00001.

[Glycine cleavage system (module M00621, complete in this genome)]
(1) Glycine + Lipoylprotein <=> [Protein]-S8-aminomethyldihydrolipoyllysine + CO2 (R03425, EC 1.4.4.2). Catalysed by glycine cleavage system P protein (glycine dehydrogenase) subunit 1: gcvPA (ShL2_01264); glycine cleavage system P protein (glycine dehydrogenase) subunit 2: gcvPB (ShL2_01265).
(2) [Protein]-S8-aminomethyldihydrolipoyllysine + Tetrahydrofolate <=> Dihydrolipoylprotein + 5,10-Methylenetetrahydrofolate + Ammonia (R04125, EC 2.1.2.10). Catalysed by glycine cleavage system T protein (aminomethyltransferase): gcvT (ShL2_01263).
(3) Dihydrolipoylprotein => Lipoylprotein. Dihydrolipoylprotein + NAD+ <=> Lipoylprotein + NADH + H+ (R03815, EC 1.8.1.4). Catalysed by dihydrolipoyl dehydrogenase: pdhD_2, pdhD_3, lpdA, pdhD_4.
(4) From the substrate of step 2: Glycine + Tetrahydrofolate => Ammonia + 5,10-Methylenetetrahydrofolate. Glycine + Tetrahydrofolate + NAD+ <=> 5,10-Methylenetetrahydrofolate + Ammonia + CO2 + NADH + H+ (R01221, EC 1.4.1.27). Catalysed by glycine cleavage system P protein (glycine dehydrogenase) subunit 1: gcvPA; glycine cleavage system P protein (glycine dehydrogenase) subunit 2: gcvPB; dihydrolipoyl dehydrogenase: pdhD_2, pdhD_3, lpdA, pdhD_4; glycine cleavage system T protein (aminomethyltransferase): gcvT; glycine cleavage system H protein: gcvH (ShL2_01907).

[Cysteine biosynthesis, serine => cysteine (module M00021, complete in this genome)]
(1) L-Serine => O-Acetyl-L-serine. L-Serine + Acetyl-CoA <=> O-Acetyl-L-serine + CoA (R00586, EC 2.3.1.30). Catalysed by serine O-acetyltransferase: cysE (ShL2_02266).
(2) O-Acetyl-L-serine + Hydrogen sulfide => L-Cysteine. O-Acetyl-L-serine + Hydrogen sulfide <=> L-Cysteine + Acetate (R00897, EC 2.5.1.47). Catalysed by cysteine synthase: cysK (ShL2_02283).

[Phosphate acetyltransferase-acetate kinase pathway, acetyl-CoA => acetate (module M00579, complete in this genome)]
(1) Acetyl-CoA <=> Acetyl phosphate. Acetyl-CoA + Orthophosphate <=> CoA + Acetyl phosphate (R00230, EC 2.3.1.8). Catalysed by phosphate acetyltransferase: eutD (ShL2_02199).
(2) Acetyl phosphate <=> Acetate. ATP + Acetate <=> ADP + Acetyl phosphate (R00315, EC 2.7.2.1). Catalysed by acetate kinase: ackA (ShL2_01099).

[Reductive citrate cycle (Arnon-Buchanan cycle) (module M00173, partly present)]
(1) Acetyl-CoA <=> Pyruvate. 2 Reduced ferredoxin + Acetyl-CoA + CO2 + 2 H+ <=> 2 Oxidized ferredoxin + Pyruvate + CoA (R01196, EC 1.2.7.11). Catalysed by 2-oxoglutarate/2-oxoacid ferredoxin oxidoreductase subunit alpha: porA; 2-oxoglutarate/2-oxoacid ferredoxin oxidoreductase subunit beta: porB.
(2) Pyruvate => Phosphoenolpyruvate. ATP + Pyruvate + Orthophosphate <=> AMP + Phosphoenolpyruvate + Diphosphate (R00206, EC 2.7.9.1). Catalysed by pyruvate, orthophosphate dikinase: ptsA_1 (ShL2_00346).
(3) Phosphoenolpyruvate => Oxaloacetate. Reaction R00345. No gene is listed for this step.
  Alternative to steps 2-3: Pyruvate => Oxaloacetate. ATP + Pyruvate + HCO3- <=> ADP + Orthophosphate + Oxaloacetate (R00344, EC 6.4.1.1). Catalysed by pyruvate carboxylase: pycA_1 (ShL2_01708).
(4) Oxaloacetate <=> (S)-Malate. Reaction R00342. No gene is listed for this step.
(5) (S)-Malate <=> Fumarate. Reaction R01082 (fumC), as in step 9 of module M00009.
(6) Fumarate <=> Succinate. Reaction R02164 (sdhA, sdhB, sdhC), as in step 8 of module M00009.
(7) Succinate <=> Succinyl-CoA. Reaction R00405 (sucD, sucC), as in step 7 of module M00009.
(8) Succinyl-CoA <=> 2-Oxoglutarate. Reaction R01197 (porA, porB), as in the alternative to steps 4-5 of module M00009.
(9) 2-Oxoglutarate <=> Isocitrate. Reaction R00267 (citC), as in step 3 of module M00009.
(10) Isocitrate => cis-Aconitate. Reaction R01900 (citB), as in step 2 of module M00009.
(11) cis-Aconitate => Citrate. Reaction R01325 (citB), as in step 2 of module M00009.
(12) Citrate => (3S)-Citryl-CoA. Reaction R01322. No gene is listed for this step.
(13) (3S)-Citryl-CoA => Oxaloacetate + Acetyl-CoA. Reaction R00354. No gene is listed for this step.

[Further reactions]
  Acetyl-CoA => Malonyl-CoA. ATP + Acetyl-CoA + HCO3- <=> ADP + Orthophosphate + Malonyl-CoA (R00742, EC 6.4.1.2). Catalysed by acetyl-CoA carboxylase, biotin carboxylase subunit: accC_1 (ShL2_01195), accC_2 (ShL2_01273); acetyl-CoA carboxylase carboxyl transferase subunit alpha: accA (ShL2_01110); acetyl-CoA carboxylase carboxyl transferase subunit beta: accD (ShL2_01109); acetyl-CoA carboxylase biotin carboxyl carrier protein: accB_1 (ShL2_01194), accB_2 (ShL2_01272).
  Acetoacetyl-CoA <=> Acetyl-CoA. 2 Acetyl-CoA <=> CoA + Acetoacetyl-CoA (R00238, EC 2.3.1.9). Catalysed by acetyl-CoA C-acetyltransferase: paaJ (ShL2_00408), vraB (ShL2_02212).
  D-Erythrose 4-phosphate + Glycerone phosphate => Sedoheptulose 1,7-bisphosphate. Sedoheptulose 1,7-bisphosphate <=> Glycerone phosphate + D-Erythrose 4-phosphate (R01829, EC 4.1.2.13). Catalysed by fructose-bisphosphate aldolase, class I: fdaB; fructose-bisphosphate aldolase, class II: fbaA.
  Hydrogen peroxide => Oxygen. 2 Hydrogen peroxide <=> Oxygen + 2 H2O (R00009, EC 1.11.1.6). Catalysed by catalase: katE (ShL2_01450).
  Glycine => L-Serine. 5,10-Methylenetetrahydrofolate + Glycine + H2O <=> Tetrahydrofolate + L-Serine (R00945, EC 2.1.2.1). Catalysed by glycine hydroxymethyltransferase: glyA (ShL2_00813).
  (S)-Malate <=> Pyruvate. (S)-Malate + NAD+ <=> Pyruvate + CO2 + NADH + H+ (R00214, EC 1.1.1.38). Catalysed by malate dehydrogenase (oxaloacetate-decarboxylating): maeB (ShL2_01108).
  Acetate => Acetyl-CoA. ATP + Acetate + CoA <=> AMP + Diphosphate + Acetyl-CoA (R00235, EC 6.2.1.1). Catalysed by acetyl-CoA synthetase: acsA2 (ShL2_00342), acsA (ShL2_01077).
  Formate + Tetrahydrofolate => 10-Formyltetrahydrofolate. Tetrahydrofolate + Formate + ATP <=> ADP + Orthophosphate + 10-Formyltetrahydrofolate (R00943, EC 6.3.4.3). Catalysed by formate--tetrahydrofolate ligase: fhs (ShL2_01078).
  10-Formyltetrahydrofolate => 5,10-Methenyltetrahydrofolate. 5,10-Methenyltetrahydrofolate + H2O <=> 10-Formyltetrahydrofolate + H+ (R01655, EC 3.5.4.9). Catalysed by methylenetetrahydrofolate dehydrogenase (NADP+) / methenyltetrahydrofolate cyclohydrolase: folD (ShL2_01763).
  5,10-Methenyltetrahydrofolate => 5,10-Methylenetetrahydrofolate. 5,10-Methylenetetrahydrofolate + NADP+ <=> 5,10-Methenyltetrahydrofolate + NADPH (R01220, EC 1.5.1.5). Catalysed by methylenetetrahydrofolate dehydrogenase (NADP+) / methenyltetrahydrofolate cyclohydrolase: folD.
  Oxaloacetate => Phosphoenolpyruvate. ATP + Oxaloacetate <=> ADP + Phosphoenolpyruvate + CO2 (R00341, EC 4.1.1.49). Catalysed by phosphoenolpyruvate carboxykinase (ATP): pckA (ShL2_01022).
  3-Phospho-D-glycerate => 3-Phosphonooxypyruvate. 3-Phospho-D-glycerate + NAD+ <=> 3-Phosphonooxypyruvate + NADH + H+ (R01513, EC 1.1.1.95). Catalysed by D-3-phosphoglycerate dehydrogenase / 2-oxoglutarate reductase: serA (ShL2_01087).
  D-Ribose 5-phosphate <=> 5-Phospho-alpha-D-ribose 1-diphosphate. ATP + D-Ribose 5-phosphate <=> AMP + 5-Phospho-alpha-D-ribose 1-diphosphate (R01049, EC 2.7.6.1). Catalysed by ribose-phosphate pyrophosphokinase: prs (ShL2_02296).
  (Z)-But-2-ene-1,2,3-tricarboxylate <=> (2S,3R)-3-Hydroxybutane-1,2,3-tricarboxylate. (2S,3R)-3-Hydroxybutane-1,2,3-tricarboxylate <=> (Z)-But-2-ene-1,2,3-tricarboxylate + H2O (R04425, EC 4.2.1.99). Catalysed by aconitate hydratase A / 2-methylisocitrate dehydratase: citB.
  Pyruvate => Acetyl-CoA. Pyruvate + CoA + NAD+ <=> Acetyl-CoA + CO2 + NADH + H+ (R00209, EC 1.2.1.104). Catalysed by pyruvate dehydrogenase E1 component subunit alpha: pdhA (ShL2_01730); pyruvate dehydrogenase E1 component subunit beta: pdhB (ShL2_01729); dihydrolipoyl dehydrogenase: pdhD_2, pdhD_3, lpdA, pdhD_4; pyruvate dehydrogenase E2 component (dihydrolipoyllysine-residue acetyltransferase): bfmB_1 (ShL2_00149), pdhC (ShL2_01728).
  2-Oxoglutarate => Succinyl-CoA. 2-Oxoglutarate + CoA + NAD+ <=> Succinyl-CoA + CO2 + NADH + H+ (R08549, EC 1.2.1.105). Catalysed by 2-oxoglutarate dehydrogenase E1 component: kgd; dihydrolipoyl dehydrogenase: pdhD_2, pdhD_3, lpdA, pdhD_4; 2-oxoglutarate dehydrogenase E2 component (dihydrolipoamide succinyltransferase): odhB.
  alpha-D-Glucose 6-phosphate <=> beta-D-Fructose 6-phosphate (R02740, EC 5.3.1.9). Catalysed by glucose-6-phosphate isomerase: pgi.
  L-Serine => Ammonia + Pyruvate. L-Serine <=> Pyruvate + Ammonia (R00220, EC 4.3.1.17, 4.3.1.19). Catalysed by L-serine dehydratase: sdaAB (ShL2_00434), sdaAA (ShL2_00435); threonine dehydratase: ilvA_1 (ShL2_00861).
  Ammonia => Carbamoyl phosphate. ATP + Ammonia + HCO3- <=> ADP + Carbamoyl phosphate + H2O (R00150, EC 2.7.2.2). Catalysed by carbamate kinase: arcC1 (ShL2_00175).
  Formate => CO2. Formate + NAD+ <=> H+ + CO2 + NADH (R00519, EC 1.17.1.9). Catalysed by formate dehydrogenase major subunit: ShL2_00648.
  D-Gluconic acid => 6-Phospho-D-gluconate. ATP + D-Gluconic acid <=> ADP + 6-Phospho-D-gluconate (R01737, EC 2.7.1.12). Catalysed by gluconokinase: gntK_2 (ShL2_00469).
  Links beta-D-Glucose and D-Glucono-1,5-lactone. beta-D-Glucose + NAD+ <=> D-Glucono-1,5-lactone + NADH + H+ (R01520, EC 1.1.1.47). Catalysed by glucose 1-dehydrogenase: fabG_1 (ShL2_00694).
  Links beta-D-Glucose and D-Glucono-1,5-lactone. beta-D-Glucose + NADP+ <=> D-Glucono-1,5-lactone + NADPH + H+ (R01521, EC 1.1.1.47). Catalysed by glucose 1-dehydrogenase: fabG_1.

[Modules complete in this genome]
  Cysteine biosynthesis, serine => cysteine (M00021)
  Formaldehyde assimilation, ribulose monophosphate pathway (M00345)
  Citrate cycle, first carbon oxidation, oxaloacetate => 2-oxoglutarate (M00010)
  Citrate cycle, second carbon oxidation, 2-oxoglutarate => oxaloacetate (M00011)
  Glycolysis, core module involving three-carbon compounds (M00002)
  Pentose phosphate pathway (Pentose phosphate cycle) (M00004)
  PRPP biosynthesis, ribose-5P => PRPP (M00005)
  Pentose phosphate pathway, oxidative phase, glucose-6P => ribulose-5P (M00006)
  Glycolysis (Embden-Meyerhof pathway), glucose => pyruvate (M00001)
  Pentose phosphate pathway, non-oxidative phase, fructose-6P => ribose-5P (M00007)
  Citrate cycle (TCA cycle, Krebs cycle) (M00009)
  Glycine cleavage system (M00621)
  Phosphate acetyltransferase-acetate kinase pathway, acetyl-CoA => acetate (M00579)
  Pentose phosphate pathway, archaea, fructose-6P => ribose-5P (M00580)
  Pyruvate oxidation, pyruvate => acetyl-CoA (M00307)
